AGORA2 Varibaculum cambriense DSM 15806: Reactions with no subsystem
Organism: Varibaculum cambriense DSM 15806
16 reactions and 39 genes.

reaction | equation | compartment | EC | gene rule | PMID
ATPS4: ATP synthase (four protons for one ATP) | ADP [cytosol] + 4 H+ [extracellular space] + phosphate [cytosol] → ATP [cytosol] + H2O [cytosol] + 3 H+ [cytosol] | several | 3.6.3.14 | unknown gene and g.207318.CDS.182 and g.207318.CDS.77 and g.207318.CDS.308 and g.207318.CDS.618 and g.207318.CDS.194 and g.207318.CDS.110 and g.207318.CDS.713 and unknown gene | -
CYTBD: cytochrome oxidase bd (ubiquinol-8: 2 protons) | 2 H+ [cytosol] + 0.5 O2 [cytosol] + Ubiquinol-8 [cytosol] → H2O [cytosol] + 2 H+ [extracellular space] + Ubiquinone-8 [cytosol] | several | 1.10.3.14 | (g.207318.CDS.388 and g.207318.CDS.320) or unknown genes and g.207318.CDS.896 and unknown genes and g.207318.CDS.499 and unknown gene and (g.207318.CDS.360 or g.207318.CDS.502) and unknown gene) | -
FLVRx: flavin reductase (NAD) | H+ + NADH + Riboflavin → NAD+ + Reduced riboflavin | cytosol | 1.5.1.36, 1.5.1.41 | g.207318.CDS.1110 | -
FRDO: frdo | Reduced ferredoxin + NADP+ → Oxidized ferredoxin + H+ + NADPH | cytosol | 1.18.1.2 | g.207318.CDS.324 | -
HYD1: hydrogenase (ubiquinone-8: 2 protons) | Hydrogen [cytosol] + 2 H+ [cytosol] + Ubiquinone-8 [cytosol] → 2 H+ [extracellular space] + Ubiquinol-8 [cytosol] | several | 1.12.99.6 | (g.207318.CDS.1226 and g.207318.CDS.1343) or unknown genes and g.207318.CDS.1119 and g.207318.CDS.388 and unknown genes | -
NADH6: NADH dehydrogenase (ubiquinone-8 & 3.5 protons) | 4.5 H+ [cytosol] + NADH [cytosol] + Ubiquinone-8 [cytosol] → 3.5 H+ [extracellular space] + NAD+ [cytosol] + Ubiquinol-8 [cytosol] | several | 1.6.5.3 | g.207318.CDS.287 and g.207318.CDS.826 and g.207318.CDS.212 and g.207318.CDS.555 and g.207318.CDS.778 and g.207318.CDS.912 and g.207318.CDS.489 and g.207318.CDS.222 and g.207318.CDS.210 and g.207318.CDS.19 and g.207318.CDS.393 and g.207318.CDS.587 and g.207318.CDS.5 and g.207318.CDS.15 | -
NO3R1: Nitrate reductase (Ubiquinol-8) | 2 H+ [cytosol] + Nitrate [cytosol] + Ubiquinol-8 [cytosol] → H2O [cytosol] + 2 H+ [extracellular space] + Nitrite [cytosol] + Ubiquinone-8 [cytosol] | several | 1.7.99.4 | g.207318.CDS.344 and g.207318.CDS.169 and g.207318.CDS.108 and g.207318.CDS.917 | -
CYTBD2: cytochrome oxidase bd (menaquinol-8: 2 protons) | 2 H+ [cytosol] + Menaquinol 8 [cytosol] + 0.5 O2 [cytosol] → H2O [cytosol] + 2 H+ [extracellular space] + Menaquinone 8 [cytosol] | several | 1.10.3.12 | g.207318.CDS.388 or g.207318.CDS.320 or g.207318.CDS.896 | -
HYD2: Hydrogenase (menaquinone8: 2 protons) | Hydrogen [cytosol] + 2 H+ [cytosol] + Menaquinone 8 [cytosol] → 2 H+ [extracellular space] + Menaquinol 8 [cytosol] | several | 1.12.99.6 | g.207318.CDS.1343 and g.207318.CDS.1226 | -
DMSOR1: Dimethyl sulfoxide reductase (Menaquinol 8) | Dimethyl sulfoxide + Menaquinol 8 → Dimethyl sulfide + H2O + Menaquinone 8 | cytosol | 1.8.5.3 | g.207318.CDS.16 and g.207318.CDS.152 and g.207318.CDS.717 | -
biomass375 | 0.0030965 10-Formyltetrahydrofolate + 0.0030965 2-Demethylmenaquinone 8 + 0.0030965 5-Methyltetrahydrofolate + 0.0030965 acyl carrier protein + 0.025011 Peptidoglycan polymer (n subunits) + 0.0030965 Adenosylcobalamin + 0.42793 L-alanine + 0.0030965 S-Adenosyl-L-methionine + 0.2467 L-arginine + 0.20083 L-asparagine + 0.20083 L-aspartate + 40.1102 ATP + 0.0030965 calcium(2+) + 0.0030965 Chloride + 0.010648 cardiolipin (tetraoctadecanoyl, n-C18:0) + 0.010648 cardiolipin (14-methyl-hexadecanoyl, anteiso-C17) + 0.010648 cardiolipin (15-methyl-hexadecanoyl, iso-C17) + 0.0030965 CoA + 0.0030965 Co2+ + 0.084104 CTP + 0.0030965 Cu2+ + 0.076146 L-cysteine + 0.014921 dATP + 0.017119 dCTP + 0.017119 dGTP + DNA replication + 0.014921 dTTP + 0.0030965 FAD + 0.0030965 Fe2+ + 0.0030965 Fe3+ + 0.21909 L-glutamine + 0.21909 L-glutamate + 0.50987 Glycine + 0.001806 glycerol teichoic acid (n=45), linked, unsubstituted + 0.001806 glycerol teichoic acid (n=45), linked, D-ala substituted + 0.001806 glycerol teichoic acid (n=45), linked, glucose substituted + 0.0030965 Reduced glutathione + 0.13541 GTP + 35.5403 H2O + 0.079264 L-histidine + 0.2418 L-isoleucine + 0.0030965 potassium + 0.37539 L-leucine + 0.28544 L-lysine + 0.1278 L-methionine + 0.0030965 magnesium + 0.0030965 Mn2+ + 0.0030965 Menaquinone 8 + 0.0030965 NAD+ + 0.0030965 NADP+ + 0.010648 phosphatidylethanolamine (dioctadecanoyl, n-C18:0) + 0.010648 Phosphatidylethanolamine (14-methyl-hexadecanoyl, anteiso-C17) + 0.010648 Phosphatidylethanolamine (15-methyl-hexadecanoyl, iso-C17) + 0.010648 Phosphatidylglycerol (dioctadecanoyl, n-C18:0) + 0.010648 Phosphatidylglycerol (14-methyl-hexadecanoyl, anteiso-C17) + 0.010648 Phosphatidylglycerol (15-methyl-hexadecanoyl, iso-C17) + 0.15452 L-phenylalanine + 0.0030965 Protoheme + 0.18435 L-proline + Protein biosynthesis + 0.0030965 Putrescine + 0.0030965 Pyridoxal 5-phosphate + 0.0030965 Ubiquinone-8 + 0.0030965 Riboflavin + RNA transcription + 0.17946 L-serine + 0.0030965 Siroheme + 0.0030965 sulfate + 0.0030965 Spermidine + 0.001885 minor teichoic acid (acetylgalactosamine glucose phosphate, n=30) + 0.0030965 5,6,7,8-Tetrahydrofolate + 0.0030965 Thiamine diphosphate + 0.21107 L-threonine + 0.047202 L-tryptophan + 0.12068 L-tyrosine + 0.025011 Undecaprenyl diphosphate + 0.090832 UTP + 0.35223 L-valine + 0.0030965 Zinc → 0.025011 Peptidoglycan polymer (n-1 subunits) + 40 ADP + 0.0030965 apoprotein + Produced biomass + 0.0030965 Cobinamide + 0.0030965 5,6-Dimethylbenzimidazole + 40 H+ + 39.9969 phosphate + 0.4846 Diphosphate | cytosol | - | - | -
NO3R2: Nitrate reductase (Menaquinol-8) | 2 H+ [cytosol] + Menaquinol 8 [cytosol] + Nitrate [cytosol] → H2O [cytosol] + 2 H+ [extracellular space] + Menaquinone 8 [cytosol] + Nitrite [cytosol] | several | 1.7.99.4 | g.207318.CDS.917 and g.207318.CDS.108 and g.207318.CDS.169 and g.207318.CDS.344 | -
TMAOR1: Trimethylamine N-oxide reductase (menaquinol 8) | H+ + Menaquinol 8 + Trimethylamine N-oxide → H2O + Menaquinone 8 + trimethylamine | cytosol | 1.6.6.9 | g.207318.CDS.152 and g.207318.CDS.717 and g.207318.CDS.16 | -
DMSOR2: Dimethyl sulfoxide reductase (Demethylmenaquinol 8) | 2-Demethylmenaquinol 8 + Dimethyl sulfoxide → 2-Demethylmenaquinone 8 + Dimethyl sulfide + H2O | cytosol | 1.8.5.3 | g.207318.CDS.16 and g.207318.CDS.152 and g.207318.CDS.717 | -
HYD3: Hydrogenase (Demethylmenaquinone-8: 2 protons) | 2-Demethylmenaquinone 8 + Hydrogen → 2-Demethylmenaquinol 8 | cytosol | 1.12.99.6 | g.207318.CDS.1343 and g.207318.CDS.1226 | -
TMAOR2: Trimethylamine N-oxide reductase (demethylmenaquinol 8) | 2-Demethylmenaquinol 8 + H+ + Trimethylamine N-oxide → 2-Demethylmenaquinone 8 + H2O + trimethylamine | cytosol | 1.6.6.9 | g.207318.CDS.717 and g.207318.CDS.152 and g.207318.CDS.16 | -